Lactobacillus taiwanensis strain 111k (Tjmoutinho/Lactobacillus): Reactions with no subsystem (part 1 of 2)
Organism: Lactobacillus taiwanensis
246 reactions and 178 genes.

reaction | equation | compartment | EC | gene rule | PMID
N-Acyl-L-aspartate amidohydrolase | H2O + N-Acyl-L-aspartate <-> L-Aspartate + Carboxylic acid | cytosol | 3.5.1.15 | 508451_._19_._peg_._812 | -
aminopeptidase | H2O + gly-asp-L <-> Glycine + L-Aspartate | cytosol | 3.4.13.18 | 508451_._19_._peg_._1532 or 508451_._19_._peg_._971 | -
Gly-Phe aminopeptidase | H2O + Gly-Phe <-> Glycine + L-Phenylalanine | cytosol | 3.4.11.2 | 508451_._19_._peg_._1532 or 508451_._19_._peg_._971 | -
aminopeptidase | H2O + L-alanylglycine <-> Glycine + L-Alanine | cytosol | 3.4.13.18 | 508451_._19_._peg_._1532 or 508451_._19_._peg_._971 | -
Gly-Try aminopeptidase | H2O + Gly-Tyr <-> Glycine + L-Tyrosine | cytosol | 3.4.11.2 | 508451_._19_._peg_._1532 or 508451_._19_._peg_._971 | -
aminopeptidase | H2O + Gly-Gln <-> Glycine + L-Glutamine | cytosol | 3.4.13.18 | 508451_._19_._peg_._1532 or 508451_._19_._peg_._971 | -
Gly-Cys aminopeptidase | H2O + Gly-Cys <-> Glycine + L-Cysteine | cytosol | 3.4.11.2 | 508451_._19_._peg_._1532 or 508451_._19_._peg_._971 | -
methionyl aminopeptidase | H2O + gly-glu-L <-> L-Glutamate + Glycine | cytosol | - | 508451_._19_._peg_._1532 or 508451_._19_._peg_._971 | -
10-Formyltetrahydrofolate:L-glutamate ligase (ADP-forming) | ATP + L-Glutamate + 10-Formyltetrahydrofolate -> ADP + Phosphate + H+ + 10-Formyl-THF-L-glutamate | cytosol | 6.3.2.12, 6.3.2.17 | 508451_._19_._peg_._1897 and 508451_._19_._peg_._1897 | -
methionyl aminopeptidase | H2O + ala-L-glu-L <-> L-Glutamate + L-Alanine | cytosol | - | 508451_._19_._peg_._1532 or 508451_._19_._peg_._971 | -
4-Hydroxy-L-glutamate:2-oxoglutarate aminotransferase | 2-Oxoglutarate + 4-Hydroxy-L-glutamate <-> L-Glutamate + 4-Hydroxy-2-oxoglutarate | cytosol | 2.6.1.23 | 508451_._19_._peg_._1943 or 508451_._19_._peg_._1944 | -
ATP:L-glutamate 1-phosphotransferase | ATP + L-Glutamate + H+ <-> ADP + L-Glutamyl 1-phosphate | cytosol | 2.7.2.13 | 508451_._19_._peg_._1598 or 508451_._19_._peg_._724 or 508451_._19_._peg_._725 | -
GramPositiveBiomass auto biomass | 41.2914 ATP + 0.00793966 NAD + 0.00793966 NADP + 0.00793966 CoA + 0.00793966 FAD + 0.00793966 Pyridoxal phosphate + 0.00793966 S-Adenosyl-L-methionine + 0.261005 L-Glutamate + 0.00793966 Heme + 0.00793966 Mn2+ + 0.409331 Glycine + 0.00793966 Zn2+ + 0.267561 L-Alanine + 0.0424026 GTP + 0.323695 L-Lysine + 0.148326 L-Aspartate + 0.00793966 GSH + 0.00793966 Sulfate + 0.193398 L-Arginine + 0.0261242 CTP + 0.261005 L-Glutamine + 0.216753 L-Serine + 0.00793966 TPP + 0.00793966 Cu2+ + 0.113498 L-Methionine + 0.0282247 UTP + 0.00793966 Ca2+ + 0.0544956 L-Tryptophan + 0.176189 L-Phenylalanine + 41.257 H+ + 0.11104 L-Tyrosine + 0.056954 L-Cysteine + 0.00793966 Tetrahydrofolate + 0.00793966 Cl- + 0.34746 L-Leucine + 0.0176856 dATP + 0.00793966 Putrescine + 0.0819482 L-Histidine + 0.161028 L-Proline + 0.148326 L-Asparagine + 0.00793966 Co2+ + 0.307716 L-Valine + 0.186842 L-Threonine + 0.00793966 Calomide + 0.00793966 10-Formyltetrahydrofolate + 0.00793966 K+ + 0.00793966 Riboflavin + 0.0091922 dGTP + 0.00793966 Mg + 0.00793966 Spermidine + 0.270429 L-Isoleucine + 0.00793966 5-Methyltetrahydrofolate + 0.0091922 dCTP + 0.0176856 TTP + 0.00793966 Siroheme + 0.00180606 Bactoprenyl diphosphate + 0.00793966 Fe2+ + 0.00793966 fe3 + 0.00180606 tcam + 0.00793966 ACP + 0.00793966 2-Demethylmenaquinone 8 + 0.00793966 Menaquinone 8 + 0.00858713 phosphatidylethanolamine dioctadecanoyl + 0.00858713 Phosphatidylglycerol dioctadecanoyl + 0.00793966 Ubiquinone-8 + 0.00180606 Peptidoglycan polymer (n subunits) + 0.00180606 glycerol teichoic acid (n=45), linked, unsubstituted + 0.00180606 glycerol teichoic acid (n=45), linked, D-ala substituted + 0.00180606 glycerol teichoic acid (n=45), linked, glucose substituted + 0.00858713 Diisoheptadecanoylphosphatidylethanolamine + 0.00858713 Dianteisoheptadecanoylphosphatidylethanolamine + 0.00858713 Diisoheptadecanoylphosphatidylglycerol + 0.00858713 Dianteisoheptadecanoylphosphatidylglycerol + 0.00180606 Stearoyllipoteichoic acid (n=24), linked, unsubstituted + 0.00180606 Isoheptadecanoyllipoteichoic acid (n=24), linked, unsubstituted + 0.00180606 Anteisoheptadecanoyllipoteichoic acid (n=24), linked, unsubstituted + 0.00180606 Stearoyllipoteichoic acid (n=24), linked, glucose substituted + 0.00180606 Isoheptadecanoyllipoteichoic acid (n=24), linked, glucose substituted + 0.00180606 Anteisoheptadecanoyllipoteichoic acid (n=24), linked, glucose substituted + 0.00180606 Stearoyllipoteichoic acid (n=24), linked, N-acetyl-D-glucosamine + 0.00180606 Isoheptadecanoyllipoteichoic acid (n=24), linked, N-acetyl-D-glucosamine + 0.00180606 Anteisoheptadecanoyllipoteichoic acid (n=24), linked, N-acetyl-D-glucosamine + 0.00180606 Stearoyllipoteichoic acid (n=24), linked, D-alanine substituted + 0.00180606 Isoheptadecanoyllipoteichoic acid (n=24), linked, D-alanine substituted + 0.00180606 Anteisoheptadecanoyllipoteichoic acid (n=24), linked, D-alanine substituted + 0.00858713 Stearoylcardiolipin (B. subtilis) + 0.00858713 Isoheptadecanoylcardiolipin (B. subtilis) + 0.00858713 Anteisoheptadecanoylcardiolipin (B. subtilis) + Protein biosynthesis + DNA replication + RNA transcription -> 45.354 H2O + 41.257 ADP + 41.2491 Phosphate + 0.184902 PPi + 0.00793966 Dimethylbenzimidazole + 0.00793966 Cobinamide + Biomass + 0.00793966 apo-ACP + 0.00722423 Peptidoglycan polymer (n-1 subunits) | cytosol | - | - | -
Peptidoglycan subunit synthesis | Undecaprenyl-diphospho-N-acetylmuramoyl--N-acetylglucosamine-L-ala-D-glu-meso-2-6-diaminopimeloyl-D-ala-D-ala + Peptidoglycan polymer (n-1 subunits) <-> Bactoprenyl diphosphate + Peptidoglycan polymer (n subunits) | cytosol | - | 508451_._19_._peg_._39 or 508451_._19_._peg_._63 or 508451_._19_._peg_._737 | -
Teichoic acid (glucose substituted) export | Prenol-45n teichoic acid-glucose substituted + Peptidoglycan polymer (n-1 subunits) -> H+ + Undecaprenylphosphate + glycerol teichoic acid (n=45), linked, glucose substituted | cytosol | 3.6.3.40 | - | -
Teichoic acid (D-alanine substituted) export | Prenol-45n teichoic acid-alanine substituted + Peptidoglycan polymer (n-1 subunits) -> H+ + Undecaprenylphosphate + glycerol teichoic acid (n=45), linked, D-ala substituted | cytosol | 3.6.3.40 | - | -
Teichoic acid (unsubstituted) export | Prenol-45n teichoic acid + Peptidoglycan polymer (n-1 subunits) -> H+ + Undecaprenylphosphate + glycerol teichoic acid (n=45), linked, unsubstituted | cytosol | 3.6.3.40 | - | -
methionyl aminopeptidase | H2O + ala-L-Thr-L <-> L-Alanine + L-Threonine | cytosol | - | 508451_._19_._peg_._1532 or 508451_._19_._peg_._971 | -
aminopeptidase | H2O + Ala-Gln <-> L-Alanine + L-Glutamine | cytosol | 3.4.13.18 | 508451_._19_._peg_._1532 or 508451_._19_._peg_._971 | -
aminopeptidase | H2O + ala-L-asp-L <-> L-Alanine + L-Aspartate | cytosol | 3.4.13.18 | 508451_._19_._peg_._1532 or 508451_._19_._peg_._971 | -
aminopeptidase | H2O + Ala-His <-> L-Alanine + L-Histidine | cytosol | 3.4.13.18 | 508451_._19_._peg_._1532 or 508451_._19_._peg_._971 | -
methionyl aminopeptidase | H2O + H+ + met-L-ala-L <-> L-Alanine + L-Methionine | cytosol | - | 508451_._19_._peg_._1532 or 508451_._19_._peg_._971 | -
aminopeptidase | H2O + Gly-Met <-> Glycine + L-Methionine | cytosol | 3.4.13.18 | 508451_._19_._peg_._1532 or 508451_._19_._peg_._971 | -
Gly-Leu aminopeptidase | H2O + Gly-Leu <-> Glycine + L-Leucine | cytosol | 3.4.11.2 | 508451_._19_._peg_._1532 or 508451_._19_._peg_._971 | -
Glycodeoxycholate amidohydrolase | H2O + Glycodeoxycholate <-> Glycine + Deoxycholate | cytosol | 3.5.1.24 | 508451_._19_._peg_._2008 | -
methionyl aminopeptidase | H2O + gly-asn-L <-> Glycine + L-Asparagine | cytosol | - | 508451_._19_._peg_._1532 or 508451_._19_._peg_._971 | -
Taurodeoxycholate amidohydrolase | H2O + Taurodeoxycholate <-> Taurine + Deoxycholate | cytosol | 3.5.1.24 | 508451_._19_._peg_._2008 | -
thiazole phosphate synthesis | ATP + L-Tyrosine + L-Cysteine + 1-deoxy-D-xylulose5-phosphate -> H2O + CO2 + PPi + AMP + L-Alanine + 2 H+ + 4-Methyl-5--2-phosphoethyl-thiazole + 4-Hydroxy-benzylalcohol | cytosol | - | 508451_._19_._peg_._1870 | -
O-Acylcarnitine acylhydrolase | H2O + O-Acylcarnitine <-> Carboxylic acid + H+ + Carnitine | cytosol | 3.1.1.28 | 508451_._19_._peg_._1645 | -
rxn07056 | H2O + Amide <-> NH3 + Carboxylic acid | cytosol | 3.5.1.1, 3.5.1.12, 3.5.1.19 | 508451_._19_._peg_._584 | -
isohexadecanoyl-lipoteichoic acid synthesis (n=24), linked, unsubstituted | 24 CDPglycerol + Diglucosyl-1,2 diisohexadecanoylglycerol <-> 24 CMP + 24 H+ + Isohexadecanoyllipoteichoic acid (n=24), linked, unsubstituted | cytosol | 2.7.8.12 | 508451_._19_._peg_._2003 | -
isohexadecanoyl-lipoteichoic acid synthesis (n=24), unlinked, D-alanine substituted | 24 ATP + 24 D-Alanine + Isohexadecanoyllipoteichoic acid (n=24), linked, unsubstituted -> 24 PPi + 24 AMP + 48 H+ + Isohexadecanoyllipoteichoic acid (n=24), linked, D-alanine substituted | cytosol | - | 508451_._19_._peg_._429 | -
isohexadecanoyl-lipoteichoic acid synthesis (n=24), linked, glucose substituted | 24 UDP-glucose + Isohexadecanoyllipoteichoic acid (n=24), linked, unsubstituted <-> 24 UDP + Isohexadecanoyllipoteichoic acid (n=24), linked, glucose substituted | cytosol | 2.4.1.52 | 508451_._19_._peg_._1992 | -
DNA replication | -> DNA replication | cytosol | - | (508451_._19_._peg_._1305 or 508451_._19_._peg_._398) and 508451_._19_._peg_._1140 and 508451_._19_._peg_._1141 and 508451_._19_._peg_._123 and 508451_._19_._peg_._1262 and 508451_._19_._peg_._129 and 508451_._19_._peg_._1291 and 508451_._19_._peg_._1298 and 508451_._19_._peg_._1299 and 508451_._19_._peg_._1850 and 508451_._19_._peg_._2009 and 508451_._19_._peg_._3 and 508451_._19_._peg_._521 and 508451_._19_._peg_._522 and 508451_._19_._peg_._525 and 508451_._19_._peg_._526 and 508451_._19_._peg_._528 and 508451_._19_._peg_._937 and 508451_._19_._peg_._958 | -
ATP:D-ribose-5-phosphate 1-phosphotransferase | ATP + H+ + ribose-5-phosphate <-> ADP + Ribose 1,5-bisphosphate | cytosol | 2.7.1.18 | 508451_._19_._peg_._1928 | -
isohexadecanoyl-phosphatidate cytidylyltransferase | CTP + 1,2-diisohexadecanoyl-sn-glycerol 3-phosphate <-> PPi + H+ + CDP-1,2-diisohexadecanoylglycerol | cytosol | 2.7.7.41 | 508451_._19_._peg_._912 | -
isohexadecanoyl-CDPdiacylglycerol:sn-glycerol-3-phosphate 3-phosphatidyltransferase | Glycerol-3-phosphate + CDP-1,2-diisohexadecanoylglycerol <-> CMP + Diisohexadecanoylphosphatidylglycerophosphate | cytosol | 2.7.8.5 | 508451_._19_._peg_._1635 | -
rxn03463 | CMP-N-acetylneuraminate + GT1a <-> CMP + H+ + GQ1 | cytosol | 2.4.99.8 | 508451_._19_._peg_._964 | -
Acylneuraminyl hydrolase | Neu5Ac + GT1b <-> H2O + GQ1 | cytosol | 3.2.1.18 | 508451_._19_._peg_._328 | -
Lactose galactohydrolase | H2O + LACT <-> D-Glucose + Galactose | cytosol | 3.2.1.108, 3.2.1.23 | 508451_._19_._peg_._1618 or 508451_._19_._peg_._1615 or 508451_._19_._peg_._1619 or 508451_._19_._peg_._1615 | -
Maltodextrin glucosidase (maltopentaose) | H2O + Maltopentaose <-> D-Glucose + Maltotetraose | cytosol | - | 508451_._19_._peg_._311 | -
Maltodextrin glucosidase (maltohexaose) | H2O + Maltohexaose <-> D-Glucose + Maltopentaose | cytosol | - | 508451_._19_._peg_._311 | -
Maltodextrin glucosidase (maltotetraose) | H2O + Maltotetraose <-> D-Glucose + Amylotriose | cytosol | - | 508451_._19_._peg_._311 | -
D-glucose aldose-ketose-isomerase | D-Glucose <-> D-Fructose | cytosol | 5.3.1.5 | 508451_._19_._peg_._1936 | -
ATP:D-fructose 6-phosphotransferase | ATP + D-Fructose <-> ADP + H+ + D-fructose-6-phosphate | cytosol | 2.7.1.1, 2.7.1.4 | 508451_._19_._peg_._534 | -
ITP:D-fructose-6-phosphate 1-phosphotransferase | ITP + D-fructose-6-phosphate <-> H+ + IDP + D-fructose-1,6-bisphosphate | cytosol | 2.7.1.11 | 508451_._19_._peg_._475 or 508451_._19_._peg_._476 | -
UTP:D-fructose-6-phosphate 1-phosphotransferase | UTP + D-fructose-6-phosphate <-> UDP + H+ + D-fructose-1,6-bisphosphate | cytosol | 2.7.1.11 | 508451_._19_._peg_._475 or 508451_._19_._peg_._476 | -
ADP:D-fructose-6-phosphate 1-phosphotransferase | ADP + D-fructose-6-phosphate <-> AMP + 2 H+ + D-fructose-1,6-bisphosphate | cytosol | 2.7.1.146 | 508451_._19_._peg_._1511 | -
CTP:D-fructose-6-phosphate 1-phosphotransferase | CTP + D-fructose-6-phosphate <-> H+ + CDP + D-fructose-1,6-bisphosphate | cytosol | 2.7.1.11 | 508451_._19_._peg_._475 or 508451_._19_._peg_._476 | -
D-mannose-6-phosphate aldose-ketose-isomerase | D-mannose-6-phosphate <-> D-fructose-6-phosphate | cytosol | 5.3.1.8 | 508451_._19_._peg_._1942 | -
D-glucose-6-phosphate aldose-ketose-isomerase | D-glucose-6-phosphate <-> D-fructose-6-phosphate | cytosol | 5.3.1.9 | 508451_._19_._peg_._1936 | -
Maltodextrin glucosidase (maltoheptaose) | H2O + Maltoheptaose <-> D-Glucose + Maltohexaose | cytosol | - | 508451_._19_._peg_._311 | -
beta-glucosidase (methyl-alpha-D-glucoside) | H2O + alpha-Methyl-D-glucoside <-> D-Glucose + Methanol | cytosol | 3.2.1.21 | 508451_._19_._peg_._328 | -
beta-glucosidase | H2O + beta-Methylglucoside <-> D-Glucose + Methanol | cytosol | 3.2.1.21 | 508451_._19_._peg_._328 | -
Gal-beta1->3GalNAc-beta1->4Gal-beta1->4Glc-beta1->1'Cer galactohydrolase | H2O + GA1 <-> Galactose + GA2 | cytosol | 3.2.1.23 | 508451_._19_._peg_._1615 | -
rxn06752 | H2O + GM2 <-> Neu5Ac + GA2 | cytosol | 3.2.1.18 | 508451_._19_._peg_._328 | -
rxn06394 | Neu5Ac + LacCer <-> H2O + GM3 | cytosol | 3.2.1.18 | 508451_._19_._peg_._328 | -
rxn03467 | H2O + GT1b <-> Neu5Ac + GD1b | cytosol | 3.2.1.18 | 508451_._19_._peg_._328 | -
rxn06760 | Neu5Ac + GM1 <-> H2O + GD1a | cytosol | 3.2.1.18 | 508451_._19_._peg_._328 | -
rxn03185 | CMP-N-acetylneuraminate + GD1a <-> CMP + H+ + GT1b | cytosol | 2.4.99.8 | 508451_._19_._peg_._964 | -
rxn06759 | CMP-N-acetylneuraminate + GM1 <-> CMP + H+ + GD1b | cytosol | 2.4.99.8 | 508451_._19_._peg_._964 | -
ATP:nucleoside-phosphate phosphotransferase | ATP + Nucleoside phosphate <-> ADP + NDP | cytosol | 2.7.4.4 | 508451_._19_._peg_._960 | -
CDP-diacylglycerol synthetase (n-C14:1) | CTP + 1,2-ditetradec-7-enoyl-sn-glycerol 3-phosphate <-> PPi + H+ + CDP-1,2-ditetradec-7-enoylglycerol | cytosol | 2.7.7.41 | 508451_._19_._peg_._912 | -
Phosphatidylglycerol synthase (n-C14:1) | Glycerol-3-phosphate + CDP-1,2-ditetradec-7-enoylglycerol <-> CMP + Phosphatidylglycerophosphate ditetradec-7-enoyl | cytosol | 2.7.8.5 | 508451_._19_._peg_._1635 | -
Glycerophosphodiester phosphodiesterase (Glycerophosphoglycerol) | H2O + Glycerophosphoglycerol <-> H+ + Glycerol-3-phosphate + Glycerol | cytosol | 3.1.4.46 | 508451_._19_._peg_._1793 or 508451_._19_._peg_._61 | -
isopentadecanoyl-CDPdiacylglycerol:sn-glycerol-3-phosphate 3-phosphatidyltransferase | Glycerol-3-phosphate + CDP-1,2-diisopentadecanoylglycerol <-> CMP + Diisopentadecanoylphosphatidylglycerophosphate | cytosol | 2.7.8.5 | 508451_._19_._peg_._1635 | -
anteisopentadecanoyl-CDPdiacylglycerol:sn-glycerol-3-phosphate 3-phosphatidyltransferase | Glycerol-3-phosphate + CDP-1,2-dianteisopentadecanoylglycerol <-> CMP + Dianteisopentadecanoylphosphatidylglycerophosphate | cytosol | 2.7.8.5 | 508451_._19_._peg_._1635 | -
Phosphatidylglycerol synthase (n-C16:0) | Glycerol-3-phosphate + CDP-1,2-dihexadecanoylglycerol <-> CMP + Phosphatidylglycerophosphate dihexadecanoyl | cytosol | 2.7.8.5 | 508451_._19_._peg_._1635 | -
Phosphatidylglycerol synthase (n-C18:1) | Glycerol-3-phosphate + CDP-1,2-dioctadec-11-enoylglycerol <-> CMP + Phosphatidylglycerophosphate dioctadec-11-enoyl | cytosol | 2.7.8.5 | 508451_._19_._peg_._1635 | -
Phosphatidylglycerol synthase (n-C18:0) | Glycerol-3-phosphate + CDP-1,2-dioctadecanoylglycerol <-> CMP + Phosphatidylglycerophosphate dioctadecanoyl | cytosol | 2.7.8.5 | 508451_._19_._peg_._1635 | -
anteisoheptadecanoyl-CDPdiacylglycerol:sn-glycerol-3-phosphate 3-phosphatidyltransferase | Glycerol-3-phosphate + CDP-1,2-dianteisoheptadecanoylglycerol <-> CMP + Dianteisoheptadecanoylphosphatidylglycerophosphate | cytosol | 2.7.8.5 | 508451_._19_._peg_._1635 | -
anteisoheptadecanoyl-Phosphatidylglycerophosphate phosphohydrolase | H2O + Dianteisoheptadecanoylphosphatidylglycerophosphate -> Phosphate + H+ + Dianteisoheptadecanoylphosphatidylglycerol | cytosol | 3.1.3.27 | - | -
anteisoheptadecanoyl-cardiolipin synthase | 2 Dianteisoheptadecanoylphosphatidylglycerol -> Glycerol + Anteisoheptadecanoylcardiolipin (B. subtilis) | cytosol | - | - | -
Phosphatidylglycerol synthase (n-C14:0) | Glycerol-3-phosphate + CDP-1,2-ditetradecanoylglycerol <-> CMP + Phosphatidylglycerophosphate ditetradecanoyl | cytosol | 2.7.8.5 | 508451_._19_._peg_._1635 | -
isoheptadecanoyl-CDPdiacylglycerol:sn-glycerol-3-phosphate 3-phosphatidyltransferase | Glycerol-3-phosphate + CDP-1,2-diisoheptadecanoylglycerol <-> CMP + Diisoheptadecanoylphosphatidylglycerophosphate | cytosol | 2.7.8.5 | 508451_._19_._peg_._1635 | -
isoheptadecanoyl-Phosphatidylglycerophosphate phosphohydrolase | H2O + Diisoheptadecanoylphosphatidylglycerophosphate -> Phosphate + H+ + Diisoheptadecanoylphosphatidylglycerol | cytosol | 3.1.3.27 | - | -
isoheptadecanoyl-cardiolipin synthase | 2 Diisoheptadecanoylphosphatidylglycerol -> Glycerol + Isoheptadecanoylcardiolipin (B. subtilis) | cytosol | - | - | -
isotetradecanoyl-CDPdiacylglycerol:sn-glycerol-3-phosphate 3-phosphatidyltransferase | Glycerol-3-phosphate + CDP-1,2-diisotetradecanoylglycerol <-> CMP + Diisotetradecanoylphosphatidylglycerophosphate | cytosol | 2.7.8.5 | 508451_._19_._peg_._1635 | -
Phosphatidylglycerol synthase (n-C12:0) | Glycerol-3-phosphate + CDP-1,2-didodecanoylglycerol <-> CMP + Phosphatidylglycerophosphate didodecanoyl | cytosol | 2.7.8.5 | 508451_._19_._peg_._1635 | -
Phosphatidylglycerol synthase (n-C16:1) | Glycerol-3-phosphate + CDP-1,2-dihexadec-9-enoylglycerol <-> CMP + Phosphatidylglycerophosphate dihexadec-9-enoyl | cytosol | 2.7.8.5 | 508451_._19_._peg_._1635 | -
Lysophospholipase L2 (2-acylglycerophosphotidate, n-C18:0) | 2 H+ + Glycerol-3-phosphate + ocdca -> H2O + 2-octadecanoyl-sn-glycerol 3-phosphate | cytosol | 3.1.1.5 | - | -
Phospholipase A1 (phosphatidate, n-C18:0) (periplasm) | H+ + ocdca + 2-octadecanoyl-sn-glycerol 3-phosphate -> H2O + 1,2-dioctadecanoyl-sn-glycerol 3-phosphate | cytosol | 3.1.1.32 | - | -
CDP-diacylglycerol synthetase (n-C18:0) | CTP + 1,2-dioctadecanoyl-sn-glycerol 3-phosphate <-> PPi + H+ + CDP-1,2-dioctadecanoylglycerol | cytosol | 2.7.7.41 | 508451_._19_._peg_._912 | -
diacylglycerol kinase (n-C18:0) | ADP + 1,2-dioctadecanoyl-sn-glycerol 3-phosphate -> ATP + 1,2-Diacyl-sn-glycerol dioctadecanoyl | cytosol | 2.7.1.107 | - | -
stearoyl-UDP-glucosyltransferase (monoglucosyl) | UDP-glucose + 1,2-Diacyl-sn-glycerol dioctadecanoyl -> UDP + Monoglucosyl-1,2 distearoylglycerol | cytosol | - | - | -
stearoyl-UDP-glucosyltransferase (diglucosyl) | UDP-glucose + Monoglucosyl-1,2 distearoylglycerol -> UDP + Diglucosyl-1,2 distearoylglycerol | cytosol | - | - | -
stearoyl-lipoteichoic acid synthesis (n=24), linked, unsubstituted | 24 CDPglycerol + Diglucosyl-1,2 distearoylglycerol <-> 24 CMP + 24 H+ + Stearoyllipoteichoic acid (n=24), linked, unsubstituted | cytosol | 2.7.8.12 | 508451_._19_._peg_._2003 | -
stearoyl-lipoteichoic acid synthesis (n=24), linked, glucose substituted | 24 UDP-glucose + Stearoyllipoteichoic acid (n=24), linked, unsubstituted <-> 24 UDP + Stearoyllipoteichoic acid (n=24), linked, glucose substituted | cytosol | 2.4.1.52 | 508451_._19_._peg_._1992 | -
stearoyl-lipoteichoic acid synthesis (n=24), unlinked, D-alanine substituted | 24 ATP + 24 D-Alanine + Stearoyllipoteichoic acid (n=24), linked, unsubstituted -> 24 PPi + 24 AMP + 48 H+ + Stearoyllipoteichoic acid (n=24), linked, D-alanine substituted | cytosol | - | 508451_._19_._peg_._429 | -
stearoyl-lipoteichoic acid synthesis (n=24), linked, N-acetylglucosamine substituted | 24 UDP-N-acetylglucosamine + Stearoyllipoteichoic acid (n=24), linked, unsubstituted -> 24 UDP + Stearoyllipoteichoic acid (n=24), linked, N-acetyl-D-glucosamine | cytosol | 2.7.8.- | - | -
isoheptadecanoyl-glycerol-3-phosphate O-acyltransferase | Glycerol-3-phosphate + fa11coa -> CoA + 1-isoheptadecanoyl-sn-glycerol 3-phosphate | cytosol | 2.3.1.15 | - | -
isoheptadecanoyl-1-acylglycerol-3-phosphate O-acyltransferase | fa11coa + 1-isoheptadecanoyl-sn-glycerol 3-phosphate -> CoA + H+ + 1,2-diisoheptadecanoyl-sn-glycerol 3-phosphate | cytosol | 2.3.1.51 | - | -
isoheptadecanoyl-phosphatidate cytidylyltransferase | CTP + 1,2-diisoheptadecanoyl-sn-glycerol 3-phosphate <-> PPi + H+ + CDP-1,2-diisoheptadecanoylglycerol | cytosol | 2.7.7.41 | 508451_._19_._peg_._912 | -
isoheptadecanoyl-CDPdiacylglycerol-serine O-phosphatidyltransferase | L-Serine + CDP-1,2-diisoheptadecanoylglycerol -> CMP + 2 H+ + Diisoheptadecanoylphosphatidylserine | cytosol | 2.7.8.8 | - | -
isoheptadecanoyl-phosphatidylserine decarboxylase | 2 H+ + Diisoheptadecanoylphosphatidylserine -> CO2 + Diisoheptadecanoylphosphatidylethanolamine | cytosol | 4.1.1.65 | - | -
isoheptadecanoyl-Diacylglycerol kinase | ADP + 1,2-diisoheptadecanoyl-sn-glycerol 3-phosphate -> ATP + 1,2-Diisoheptadecanoyl-sn-glycerol | cytosol | 2.7.1.107 | - | -
isoheptadecanoyl-UDP-glucosyltransferase (monoglucosyl) | UDP-glucose + 1,2-Diisoheptadecanoyl-sn-glycerol -> UDP + Monoglucosyl-1,2 diisoheptadecanoylglycerol | cytosol | - | - | -
isoheptadecanoyl-UDP-glucosyltransferase (diglucosyl) | UDP-glucose + Monoglucosyl-1,2 diisoheptadecanoylglycerol -> UDP + Diglucosyl-1,2 diisoheptadecanoylglycerol | cytosol | - | - | -
isoheptadecanoyl-lipoteichoic acid synthesis (n=24), linked, unsubstituted | 24 CDPglycerol + Diglucosyl-1,2 diisoheptadecanoylglycerol <-> 24 CMP + 24 H+ + Isoheptadecanoyllipoteichoic acid (n=24), linked, unsubstituted | cytosol | 2.7.8.12 | 508451_._19_._peg_._2003 | -
isoheptadecanoyl-lipoteichoic acid synthesis (n=24), linked, glucose substituted | 24 UDP-glucose + Isoheptadecanoyllipoteichoic acid (n=24), linked, unsubstituted <-> 24 UDP + Isoheptadecanoyllipoteichoic acid (n=24), linked, glucose substituted | cytosol | 2.4.1.52 | 508451_._19_._peg_._1992 | -
isoheptadecanoyl-lipoteichoic acid synthesis (n=24), unlinked, D-alanine substituted | 24 ATP + 24 D-Alanine + Isoheptadecanoyllipoteichoic acid (n=24), linked, unsubstituted -> 24 PPi + 24 AMP + 48 H+ + Isoheptadecanoyllipoteichoic acid (n=24), linked, D-alanine substituted | cytosol | - | 508451_._19_._peg_._429 | -
isoheptadecanoyl-lipoteichoic acid synthesis (n=24), linked, N-acetylglucosamine substituted | 24 UDP-N-acetylglucosamine + Isoheptadecanoyllipoteichoic acid (n=24), linked, unsubstituted -> 24 UDP + Isoheptadecanoyllipoteichoic acid (n=24), linked, N-acetyl-D-glucosamine | cytosol | 2.7.8.- | - | -
anteisoheptadecanoyl-glycerol-3-phosphate O-acyltransferase | Glycerol-3-phosphate + fa12coa -> CoA + 1-anteisoheptadecanoyl-sn-glycerol 3-phosphate | cytosol | 2.3.1.15 | - | -
anteisoheptadecanoyl-1-acylglycerol-3-phosphate O-acyltransferase | fa12coa + 1-anteisoheptadecanoyl-sn-glycerol 3-phosphate -> CoA + H+ + 1,2-dianteisoheptadecanoyl-sn-glycerol 3-phosphate | cytosol | 2.3.1.51 | - | -
anteisoheptadecanoyl-phosphatidate cytidylyltransferase | CTP + 1,2-dianteisoheptadecanoyl-sn-glycerol 3-phosphate <-> PPi + H+ + CDP-1,2-dianteisoheptadecanoylglycerol | cytosol | 2.7.7.41 | 508451_._19_._peg_._912 | -
anteisoheptadecanoyl-CDPdiacylglycerol-serine O-phosphatidyltransferase | L-Serine + CDP-1,2-dianteisoheptadecanoylglycerol -> CMP + 2 H+ + Dianteisoheptadecanoylphosphatidylserine | cytosol | 2.7.8.8 | - | -
anteisoheptadecanoyl-phosphatidylserine decarboxylase | 2 H+ + Dianteisoheptadecanoylphosphatidylserine -> CO2 + Dianteisoheptadecanoylphosphatidylethanolamine | cytosol | 4.1.1.65 | - | -
anteisoheptadecanoyl-Diacylglycerol kinase | ADP + 1,2-dianteisoheptadecanoyl-sn-glycerol 3-phosphate -> ATP + 1,2-Dianteisoheptadecanoyl-sn-glycerol | cytosol | 2.7.1.107 | - | -
anteisoheptadecanoyl-UDP-glucosyltransferase (monoglucosyl) | UDP-glucose + 1,2-Dianteisoheptadecanoyl-sn-glycerol -> UDP + Monoglucosyl-1,2 dianteisoheptadecanoylglycerol | cytosol | - | - | -
anteisoheptadecanoyl-UDP-glucosyltransferase (diglucosyl) | UDP-glucose + Monoglucosyl-1,2 dianteisoheptadecanoylglycerol -> UDP + Diglucosyl-1,2 dianteisoheptadecanoylglycerol | cytosol | - | - | -
anteisoheptadecanoyl-lipoteichoic acid synthesis (n=24), linked, unsubstituted | 24 CDPglycerol + Diglucosyl-1,2 dianteisoheptadecanoylglycerol <-> 24 CMP + 24 H+ + Anteisoheptadecanoyllipoteichoic acid (n=24), linked, unsubstituted | cytosol | 2.7.8.12 | 508451_._19_._peg_._2003 | -
anteisoheptadecanoyl-lipoteichoic acid synthesis (n=24), linked, glucose substituted | 24 UDP-glucose + Anteisoheptadecanoyllipoteichoic acid (n=24), linked, unsubstituted <-> 24 UDP + Anteisoheptadecanoyllipoteichoic acid (n=24), linked, glucose substituted | cytosol | 2.4.1.52 | 508451_._19_._peg_._1992 | -
anteisoheptadecanoyl-lipoteichoic acid synthesis (n=24), unlinked, D-alanine substituted | 24 ATP + 24 D-Alanine + Anteisoheptadecanoyllipoteichoic acid (n=24), linked, unsubstituted -> 24 PPi + 24 AMP + 48 H+ + Anteisoheptadecanoyllipoteichoic acid (n=24), linked, D-alanine substituted | cytosol | - | 508451_._19_._peg_._429 | -
anteisoheptadecanoyl-lipoteichoic acid synthesis (n=24), linked, N-acetylglucosamine substituted | 24 UDP-N-acetylglucosamine + Anteisoheptadecanoyllipoteichoic acid (n=24), linked, unsubstituted -> 24 UDP + Anteisoheptadecanoyllipoteichoic acid (n=24), linked, N-acetyl-D-glucosamine | cytosol | 2.7.8.- | - | -
NADH dehydrogenase (menaquinone-8 & 0 protons) | NADH + H+ + Menaquinone 8 -> NAD + Menaquinol 8 | cytosol | 1.6.5.3 | 508451_._19_._peg_._800 | -
quinone reductase | NADH + H+ + 2-Demethylmenaquinone 8 -> NAD + 2-Demethylmenaquinol 8 | cytosol | 1.6.5.2, 1.6.5.3 | 508451_._19_._peg_._800 | -
rxn02687 | NAD + (R)-Mandelate <-> NADH + H+ + Benzoylformate | cytosol | 1.1.1.379, 1.2.1.- | 508451_._19_._peg_._289 | -
2-Aryl-2-methylmalonate carboxy-lyase | H+ + 2-Aryl-2-methylmalonate <-> CO2 + 2-Arylpropionate | cytosol | 4.1.1.76 | 508451_._19_._peg_._267 | -
ATP:sedoheptulose 1-phosphotransferase | ATP + Volemulose <-> ADP + Sedoheptulose 1-phosphate | cytosol | 2.7.1.3 | 508451_._19_._peg_._1711 | -
reduced-riboflavin:NAD+ oxidoreductase | NADH + 2 H+ + Riboflavin <-> NAD + Reduced riboflavin | cytosol | 1.5.1.30, 1.5.1.41 | 508451_._19_._peg_._967 | -
NAD kinase (dTTP) | NAD + TTP <-> NADP + H+ + dTDP | cytosol | 2.7.1.23 | 508451_._19_._peg_._1649 | -
methionyl aminopeptidase | H2O + gly-pro-L -> Glycine + L-Proline | cytosol | - | 508451_._19_._peg_._1532 or 508451_._19_._peg_._971 | -